One subsystem of 263.91 (emmamglass/PATHGENN), a genome-scale metabolic model of Francisella tularensis: 14 reactions and 15 genes.
The model file names no subsystems; reactions are grouped by the subsystem or pathway that their identifiers have in BiGG, VMH, KEGG or MetaCyc, so a group may be only a fragment of its pathway.
Identifiers like gmr:GmarT_39380 are KEGG genes, often of other species, which seem to stand in for this genome's matching genes.

1. D-Glucono-1,5-lactone lactonohydrolase, EC 3.1.1.17
   Gluconolactone + H2O <=> GLCN + H+  (cytosol)
   Genes: gmr:GmarT_39380

2. Phosphoglucomutase, EC 5.4.2.2, 5.4.2.7
   Ribose 1-phosphate <=> alpha-D-Ribose 5-phosphate  (cytosol)
   Genes: scou:SCORR_v1c07590 or fto:X557_02605 or ftl:FTL_1664

3. Transketolase, EC 2.2.1.1
   D-Xylulose5-phosphate + alpha-D-Ribose 5-phosphate <=> Glyceraldehyde3-phosphate + Sedoheptulose7-phosphate  (cytosol)
   Genes: ftl:FTL_1145

4. 2-Deoxy-D-Ribose-5-Phosphate Acetaldehyde-Lyase (D-Glyceraldehyde-3-Phosphate-Forming), EC 4.1.2.4
   deoxyribose-5-phosphate <=> Acetaldehyde + Glyceraldehyde3-phosphate  (cytosol)
   Genes: ftl:FTL_1663

5. Transaldolase, EC 2.2.1.2
   Glyceraldehyde3-phosphate + Sedoheptulose7-phosphate <=> D-fructose-6-phosphate + D-Erythrose4-phosphate  (cytosol)
   Genes: fto:X557_05740

6. D-Fructose 6-phosphate:D-glyceraldehyde-3-phosphate glycolaldehyde transferase, EC 2.2.1.1
   D-Xylulose5-phosphate + D-Erythrose4-phosphate <=> Glyceraldehyde3-phosphate + 6-O-phosphonato-beta-D-fructofuranose  (cytosol)
   Genes: ftl:FTL_1145

7. Phosphogluconate Dehydrogenase (Decarboxylating), EC 1.1.1.351, 1.1.1.44
   6-Phospho-D-gluconate + NADP <=> NADPH + CO2 + D-Ribulose5-phosphate  (cytosol)
   Genes: snu:SPNA45_01674

8. 5-phosphoribose isomerase, EC 5.3.1.6
   ribose-5-phosphate <=> D-Ribulose5-phosphate  (cytosol)
   Genes: ftu:FTT_1208

9. Erythrose-4-Phosphate Epimerase, EC 5.1.3.1
   D-Ribulose5-phosphate <=> D-Xylulose5-phosphate  (cytosol)
   Genes: ftl:FTL_1432

10. Ribokinase, EC 2.7.1.15
   D-Ribose + ATP <=> ADP + H+ + ribose-5-phosphate  (cytosol)
   Genes: hmc:HYPMC_2629 or sera:Ser39006_000710

11. 5-phosphoribose pyrophosphorylase, EC 2.7.6.1
   ATP + ribose-5-phosphate <=> AMP + H+ + PRPP  (cytosol)
   Genes: ftl:FTL_0949

12. ATP:(R)-glycerate 2-phosphotransferase, EC 2.7.1.-, 2.7.1.165, 2.7.1.31
   Glycerate + ATP <=> ADP + H+ + 2-Phospho-D-glycerate  (cytosol)
   Genes: ftc:DA46_1293 or ftn:FTN_0674

13. 2-Deoxy-D-ribose 1-phosphate 1,5-phosphomutase, EC 5.4.2.7
   deoxyribose-1-phosphate <=> deoxyribose-5-phosphate  (cytosol)
   Genes: ftl:FTL_1664

14. Deoxyribokinase, EC 2.7.1.15
   ADP + H+ + deoxyribose-5-phosphate <=> Thyminose + ATP  (cytosol)
   Genes: hmc:HYPMC_2629 or sera:Ser39006_000710

Subsystem: Pentose phosphate pathway